Nucleotide salvage pathway in Clostridium paraputrificum AGR2156
Subsystem of AGORA 1.03 Clostridium paraputrificum AGR2156, a genome-scale metabolic model of Clostridium paraputrificum AGR2156. It holds 4 reactions and 4 genes.

- Adenine + 5-Phospho-alpha-D-ribose 1-diphosphate -> AMP + Diphosphate in the cytosol. Adenine Phosphoribosyltransferase (EC 2.4.2.7, 2.4.2.8), encoded by g.208693.CDS.1959.
- Guanine + 5-Phospho-alpha-D-ribose 1-diphosphate -> GMP + Diphosphate in the cytosol. Guanine Phosphoribosyltransferase (EC 2.4.2.22, 2.4.2.7, 2.4.2.8), encoded by g.208693.CDS.1118 or g.208693.CDS.2363.
- Hypoxanthine + 5-Phospho-alpha-D-ribose 1-diphosphate -> IMP + Diphosphate in the cytosol. Hypoxanthine Phosphoribosyltransferase (Hypoxanthine) (EC 2.4.2.8), encoded by g.208693.CDS.2363 or g.208693.CDS.1118.
- 5-Phospho-alpha-D-ribose 1-diphosphate + uracil -> Diphosphate + UMP in the cytosol. uracil phosphoribosyltransferase (EC 2.4.2.9), encoded by g.208693.CDS.1719 and g.208693.CDS.1719.